Cardiolipin Biosynthesis CL(18:0/18:2(9Z,12Z)/18:4(6Z,9Z,12Z,15Z)/18:1(9Z)) (SMP0212699)

Organism: Homo sapiens
Category: Metabolite Pathway / Metabolic

Description:
Cardiolipin (CL) is an important component of the inner mitochondrial membrane where it constitutes about 20% of the total lipid composition. It is essential for the optimal function of numerous enzymes that are involved in mitochondrial energy metabolism (Wikipedia). Cardiolipin biosynthesis occurs mainly in the mitochondria, but there also exists an alternative synthesis route for CDP-diacylglycerol that takes place in the endoplasmic reticulum. This second route may supplement this pathway. All membrane-localized enzymes are coloured dark green in the image. First, dihydroxyacetone phosphate (or glycerone phosphate) from glycolysis is used by the cytosolic enzyme glycerol-3-phosphate dehydrogenase [NAD(+)] to synthesize sn-glycerol 3-phosphate. Second, the mitochondrial outer membrane enzyme glycerol-3-phosphate acyltransferase esterifies an acyl-group to the sn-1 position of sn-glycerol 3-phosphate to form 1-acyl-sn-glycerol 3-phosphate (lysophosphatidic acid or LPA). Third, the enzyme 1-acyl-sn-glycerol-3-phosphate acyltransferase converts LPA into phosphatidic acid (PA or 1,2-diacyl-sn-glycerol 3-phosphate) by esterifying an acyl-group to the sn-2 position of the glycerol backbone. PA is then transferred to the inner mitochondrial membrane to continue cardiolipin synthesis. Fourth, magnesium-dependent phosphatidate cytidylyltransferase catalyzes the conversion of PA into CDP-diacylglycerol. Fifth, CDP-diacylglycerol--glycerol-3-phosphate 3-phosphatidyltransferase synthesizes phosphatidylglycerophosphate (PGP). Sixth, phosphatidylglycerophosphatase and protein-tyrosine phosphatase dephosphorylates PGP to form phosphatidylglycerol (PG). Last, cardiolipin synthase catalyzes the synthesis of cardiolipin by transferring a phosphatidyl group from a second CDP-diacylglycerol to PG. It requires a divalent metal cation cofactor.

Reactions among these elements:
1. Dihydroxyacetone phosphate + NADH => Glycerol 3-phosphate + NAD; catalyst: Glycerol-3-phosphate dehydrogenase [NAD(+)], cytoplasmic (GPD1)
2. LysoPA(18:0/0:0) + Linoleoyl-CoA => PA(18:0/18:2(9Z,12Z)) + Coenzyme A; catalyst: 1-Acyl-sn-glycerol-3-phosphate acyltransferase epsilon (AGPAT5)
3. Cytidine triphosphate + PA(18:0/18:2(9Z,12Z)) => Pyrophosphate + CDP-DG(18:0/18:2(9Z,12Z)); catalyst: Phosphatidate cytidylyltransferase 2 (CDS2)
4. CDP-DG(18:0/18:2(9Z,12Z)) + Glycerol 3-phosphate => PGP(18:0/18:2(9Z,12Z)) + Cytidine monophosphate; catalyst: CDP-diacylglycerol--glycerol-3-phosphate 3-phosphatidyltransferase, mitochondrial (PGS1)

Proteins:
Glycerol-3-phosphate dehydrogenase [NAD(+)], cytoplasmic (GPD1, P21695); 1-Acyl-sn-glycerol-3-phosphate acyltransferase epsilon (AGPAT5, Q9NUQ2); Phosphatidate cytidylyltransferase 2 (CDS2, O95674); CDP-diacylglycerol--glycerol-3-phosphate 3-phosphatidyltransferase, mitochondrial (PGS1, Q32NB8); Phosphatidylglycerophosphatase and protein-tyrosine phosphatase 1 (PTPMT1, Q8WUK0); Cardiolipin synthase (CRLS1, Q9UJA2); Glycerol-3-phosphate acyltransferase

Genes in the diagram:
GPAM

Metabolites:
CDP-DG(18:0/18:2(9Z,12Z)); Coenzyme A; Cytidine monophosphate; Cytidine triphosphate; Dihydroxyacetone phosphate; Glycerol 3-phosphate; Heptadecanoyl-CoA; Hydrogen Ion; Linoleoyl-CoA; LysoPA(18:0/0:0); NAD; NADH; PA(18:0/18:2(9Z,12Z)); PG(16:0/16:0); PGP(18:0/18:2(9Z,12Z)); Phosphate; Pyrophosphate; Water

References:
PMID 16678169, PMID 21173190, PMID 22409430, PMID 18238778, PMID 16460752, PMID 24549054, PMID 7772607, PMID 14702039, PMID 17974005